Phenylalanine, tyrosine and tryptophan biosynthesis in Helicobacter pylori PeCan18
Subsystem of 1163742.3 (emmamglass/PATHGENN), a genome-scale metabolic model of Helicobacter pylori PeCan18. It holds 19 reactions and 21 genes.
The model file names no subsystems; reactions are grouped by the subsystem or pathway that their identifiers have in BiGG, VMH, KEGG or MetaCyc, so a group may be only a fragment of its pathway.
Identifiers like lri:NCTC12151_00836 are KEGG genes, often of other species, which seem to stand in for this genome's matching genes.

- Pretyrosine + H+ => L-Phenylalanine + H2O + CO2 in the cytosol. L-Arogenate hydro-lyase (decarboxylating) (EC 4.2.1.51, 4.2.1.91), encoded by lri:NCTC12151_00836 or ipo:Ilyop_1568.
- Oxaloacetate + Pretyrosine <=> L-Aspartate + Prephenate in the cytosol. L-arogenate:2-oxoglutarate aminotransferase (EC 2.6.1.57, 2.6.1.78), encoded by mdv:C5Q96_00430.
- Prephenate + H+ => Phenylpyruvate + H2O + CO2 in the cytosol. Prephenate Dehydratase (EC 4.2.1.51, 4.2.1.91), encoded by lri:NCTC12151_00836 or ipo:Ilyop_1568.
- NAD + Prephenate => NADH + CO2 + p-hydroxyphenylpyruvate in the cytosol. Prephenate Dehydrogenase (EC 1.3.1.12), encoded by hca:HPPC18_07620.
- H2O + Phosphoenolpyruvate + D-Erythrose4-phosphate => DAHP + Phosphate in the cytosol. Dahpsyn-Rxn.N (EC 2.5.1.54, 4.1.2.15), encoded by hca:HPPC18_00675.
- DAHP => 5-Dehydroquinate + Phosphate in the cytosol. 3-Dehydroquinate-Synthase-Rxn.D (EC 4.2.3.4), encoded by hca:HPPC18_01415.
- 5-Dehydroquinate <=> H2O + 3-Dehydroshikimate in the cytosol. 3-DEHYDROQUINATE-DEHYDRATASE-RXN (EC 4.2.1.10), encoded by hpy:HP1038.
- NADP + Shikimate <=> 3-Dehydroshikimate + NADPH + H+ in the cytosol. Shikimate 5-Dehydrogenase (EC 1.1.1.25, 1.1.1.282), encoded by hca:HPPC18_06235.
- Shikimate + ATP <=> ADP + H+ + 3-phosphoshikimate in the cytosol. ATP:shikimate 3-phosphotransferase (EC 2.7.1.71), encoded by hca:HPPC18_00795.
- 3-phosphoshikimate + Phosphoenolpyruvate => 5-O--1-Carboxyvinyl-3-phosphoshikimate + Phosphate in the cytosol. 3-Phosphoshikimate 1-Carboxyvinyltransferase (EC 2.5.1.19), encoded by hca:HPPC18_05200 or rar:RIA_1481.
- 5-O--1-Carboxyvinyl-3-phosphoshikimate => Phosphate + Chorismate in the cytosol. Chorismate Synthase (EC 4.2.3.5), encoded by hca:HPPC18_03210.
- L-Glutamine + Chorismate => Pyruvate + L-Glutamate + H+ + Anthranilate in the cytosol. ANS (EC 4.1.3.27), encoded by hca:HPPC18_06415 or hca:HPPC18_06410.
- Anthranilate + PRPP => N-5-phosphoribosyl-anthranilate + PPi + H+ in the cytosol. ANPRT (EC 2.4.2.18), encoded by daa:AKL17_1428 or hca:HPPC18_06405.
- N-5-phosphoribosyl-anthranilate <=> 1-(2-carboxyphenylamino)-1-deoxyribulose 5-phosphate in the cytosol. Pra Isomerase (EC 5.3.1.24), encoded by hca:HPPC18_06400.
- 1-(2-carboxyphenylamino)-1-deoxyribulose 5-phosphate + H+ => H2O + CO2 + Indoleglycerol phosphate in the cytosol. 1-(2-Carboxyphenylamino)-1-deoxy-D-ribulose-5-phosphate (EC 4.1.1.48), encoded by hca:HPPC18_01380 or hca:HPPC18_06400.
- Indoleglycerol phosphate <=> indol + Glyceraldehyde3-phosphate in the cytosol. (1S,2R)-1-C-(Indol-3-Yl)Glycerol 3-Phosphate D-Glyceraldehyde-3-Phosphate-Lyase (EC 4.1.2.8, 4.2.1.20), encoded by hca:HPPC18_06390 or hca:HPPC18_06395.
- L-Serine + indol => L-Tryptophan + H2O in the cytosol. L-Serine hydro-lyase (adding indoleglycerol-phosphate) (EC 4.2.1.122, 4.2.1.20), encoded by hca:HPPC18_06390 or hca:HPPC18_06395.
- NH3 + Chorismate => H2O + Pyruvate + H+ + Anthranilate in the cytosol. Chorismate Pyruvate-Lyase (Amino-Accepting; Anthranilate-Forming) (EC 4.1.3.27), encoded by hca:HPPC18_06415 or hca:HPPC18_06410.
- Chorismate => Prephenate in the cytosol. Chorismate Mutase (EC 5.4.99.5), encoded by hca:HPPC18_01455.

Genes: lri:NCTC12151_00836, ipo:Ilyop_1568, hca:HPPC18_06390, hca:HPPC18_06395, hca:HPPC18_01380, hca:HPPC18_06400, mdv:C5Q96_00430, hca:HPPC18_00675, hca:HPPC18_01415, hca:HPPC18_07620, daa:AKL17_1428, hca:HPPC18_06405, hca:HPPC18_05200, rar:RIA_1481, hca:HPPC18_00795, hca:HPPC18_06235, hca:HPPC18_06415, hca:HPPC18_06410, hca:HPPC18_01455, hpy:HP1038, hca:HPPC18_03210